One subsystem of model_modified (SysBioChalmers/EnzymeConstrained_humanModels), a genome-scale metabolic model of Homo sapiens: 38 reactions and 9 genes.

1. Acyl Coenzyme A Oxidase, EC 1.3.3.6
   hexacosenoyl-CoA + O2 -> H2O2 + trans,cis-2,17-hexacosadienoyl-CoA  (peroxisome)
   Genes: ACOX3 or ACOX1

2. Enoyl Coenzyme A Hydratase, EC 4.2.1.17
   H2O + trans,cis-2,17-hexacosadienoyl-CoA -> 3(S)-hydroxy-hexacosenoyl-CoA  (peroxisome)
   Genes: HADHA and EHHADH and ECI1 and ECI2

3. 3-Hydroxyacyl Coenzyme A Dehydrogenase, EC 1.1.1.35, 1.1.1.211
   3(S)-hydroxy-hexacosenoyl-CoA + NAD+ -> 3-oxo-hexacosenoyl-CoA + H+ + NADH  (peroxisome)
   Genes: ACAA1 and EHHADH and HSD17B4

4. Acetyl Coenzyme A C-Acyltransferase, EC 2.3.1.16
   3-oxo-hexacosenoyl-CoA + CoA -> (15Z)-tetracosenoyl-CoA + acetyl-CoA  (peroxisome)
   Genes: ACAA1 and MYO5B

5. Acyl Coenzyme A Oxidase, EC 1.3.3.6
   (15Z)-tetracosenoyl-CoA + O2 -> H2O2 + trans,cis-2,15-tetracosadienoyl-CoA  (peroxisome)
   Genes: ACOX3 or ACOX1

6. Enoyl Coenzyme A Hydratase, EC 4.2.1.17
   H2O + trans,cis-2,15-tetracosadienoyl-CoA -> 3(S)-hydroxy-cis-15-tetracosaenoyl-CoA  (peroxisome)
   Genes: HADHA and EHHADH and ECI1 and ECI2

7. 3-Hydroxyacyl Coenzyme A Dehydrogenase, EC 1.1.1.35, 1.1.1.211
   3(S)-hydroxy-cis-15-tetracosaenoyl-CoA + NAD+ -> 3-oxo-cis-15-tetracosaenoyl-CoA + H+ + NADH  (peroxisome)
   Genes: ACAA1 and EHHADH and HSD17B4

8. Acetyl Coenzyme A C-Acyltransferase, EC 2.3.1.16
   3-oxo-cis-15-tetracosaenoyl-CoA + CoA -> (13Z)-docosenoyl-CoA + acetyl-CoA  (peroxisome)
   Genes: ACAA1 and MYO5B

9. Acyl Coenzyme A Oxidase, EC 1.3.3.6
   (13Z)-docosenoyl-CoA + O2 -> H2O2 + trans,cis-2,13-docosadienoyl-CoA  (peroxisome)
   Genes: ACOX3 or ACOX1

10. Enoyl Coenzyme A Hydratase, EC 4.2.1.17
   H2O + trans,cis-2,13-docosadienoyl-CoA -> 3(S)-hydroxy-13-cis-docosenoyl-CoA  (peroxisome)
   Genes: HADHA and EHHADH and ECI1 and ECI2

11. 3-Hydroxyacyl Coenzyme A Dehydrogenase, EC 1.1.1.35, 1.1.1.211
   3(S)-hydroxy-13-cis-docosenoyl-CoA + NAD+ -> 3-oxo-13cis-docosenoyl-CoA + H+ + NADH  (peroxisome)
   Genes: ACAA1 and EHHADH and HSD17B4

12. Acetyl Coenzyme A C-Acyltransferase, EC 2.3.1.16
   3-oxo-13cis-docosenoyl-CoA + CoA -> (11Z)-eicosenoyl-CoA + acetyl-CoA  (peroxisome)
   Genes: ACAA1 and MYO5B

13. Acyl Coenzyme A Oxidase, EC 1.3.3.6
   (11Z)-eicosenoyl-CoA + O2 -> H2O2 + trans,cis-2,11-eicosadienoyl-CoA  (peroxisome)
   Genes: ACOX3 or ACOX1

14. Enoyl Coenzyme A Hydratase, EC 4.2.1.17
   H2O + trans,cis-2,11-eicosadienoyl-CoA -> 3(S)-hydroxy-11-cis-eicosenoyl-CoA  (peroxisome)
   Genes: HADHA and EHHADH and ECI1 and ECI2

15. 3-Hydroxyacyl Coenzyme A Dehydrogenase, EC 1.1.1.35, 1.1.1.211
   3(S)-hydroxy-11-cis-eicosenoyl-CoA + NAD+ -> 3-oxo-11-cis-eicosenoyl-CoA + H+ + NADH  (peroxisome)
   Genes: ACAA1 and EHHADH and HSD17B4

16. Acetyl Coenzyme A C-Acyltransferase, EC 2.3.1.16
   3-oxo-11-cis-eicosenoyl-CoA + CoA -> acetyl-CoA + oleoyl-CoA  (peroxisome)
   Genes: ACAA1 and MYO5B

17. Acyl Coenzyme A Oxidase, EC 1.3.3.6
   O2 + oleoyl-CoA -> H2O2 + trans,cis-octadeca-2,9-dienoyl-CoA  (peroxisome)
   Genes: ACOX3 or ACOX1

18. Enoyl Coenzyme A Hydratase, EC 4.2.1.17
   H2O + trans,cis-octadeca-2,9-dienoyl-CoA -> (S)-3-hydroxyoleyleoyl-CoA  (peroxisome)
   Genes: HADHA and EHHADH and ECI1 and ECI2

19. 3-Hydroxyacyl Coenzyme A Dehydrogenase, EC 1.1.1.35, 1.1.1.211
   (S)-3-hydroxyoleyleoyl-CoA + NAD+ -> 3-oxooleoyl-CoA + H+ + NADH  (peroxisome)
   Genes: ACAA1 and EHHADH and HSD17B4

20. Acetyl Coenzyme A C-Acyltransferase, EC 2.3.1.16
   3-oxooleoyl-CoA + CoA -> 7-hexadecenoyl-CoA + acetyl-CoA  (peroxisome)
   Genes: ACAA1 and MYO5B

21. Acyl Coenzyme A Oxidase, EC 1.3.3.6
   7-hexadecenoyl-CoA + O2 -> H2O2 + trans,cis-hexadeca-2,7-dienoyl-CoA  (peroxisome)
   Genes: ACOX3 or ACOX1
   Evidence: PMID 1047780, 8973539, 11135616

22. Enoyl Coenzyme A Hydratase, EC 4.2.1.17
   H2O + trans,cis-hexadeca-2,7-dienoyl-CoA -> (S)-3-hydroxy-7-hexadecenoyl-CoA  (peroxisome)
   Genes: HADHA and EHHADH and ECI1 and ECI2
   Evidence: PMID 9920399, 10407780, 9568246, 7923814

23. 3-Hydroxyacyl Coenzyme A Dehydrogenase, EC 1.1.1.35, 1.1.1.211
   (S)-3-hydroxy-7-hexadecenoyl-CoA + NAD+ -> 3-oxo-7-hexadecenoyl-CoA + H+ + NADH  (peroxisome)
   Genes: ACAA1 and EHHADH and HSD17B4
   Evidence: PMID 7923814, 8319713, 11427448, 9920399

24. Acetyl Coenzyme A C-Acyltransferase, EC 2.3.1.16
   3-oxo-7-hexadecenoyl-CoA + CoA -> 5-tetradecenoyl-CoA + acetyl-CoA  (peroxisome)
   Genes: ACAA1 and MYO5B
   Evidence: PMID 7923814, 9920399, 9568246

25. Acyl Coenzyme A Oxidase, EC 1.3.3.6
   5-tetradecenoyl-CoA + O2 -> H2O2 + trans,cis-myristo-2,5-dienoyl-CoA  (peroxisome)
   Genes: ACOX3 or ACOX1
   Evidence: PMID 1047780, 8973539, 11135616

26. Enoyl Coenzyme A Hydratase, EC 4.2.1.17
   H2O + trans,cis-myristo-2,5-dienoyl-CoA -> cis-(3S)-hydroxytetradec-5-enoyl-CoA  (peroxisome)
   Genes: HADHA and EHHADH and ECI1 and ECI2
   Evidence: PMID 9568246, 7923814, 9920399, 10407780

27. 3-Hydroxyacyl Coenzyme A Dehydrogenase, EC 1.1.1.35, 1.1.1.211
   cis-(3S)-hydroxytetradec-5-enoyl-CoA + NAD+ -> 3-oxomyrist-5-enoyl-CoA + H+ + NADH  (peroxisome)
   Genes: ACAA1 and EHHADH and HSD17B4
   Evidence: PMID 8319713, 11427448, 9920399, 7923814

28. Acetyl Coenzyme A C-Acyltransferase, EC 2.3.1.16
   3-oxomyrist-5-enoyl-CoA + CoA -> (3Z)-dodecenoyl-CoA + acetyl-CoA  (peroxisome)
   Genes: ACAA1 and MYO5B
   Evidence: PMID 9920399, 9568246, 7923814

29. HMR_3355, EC 5.3.3.8
   (2E)-dodecenoyl-CoA <-> (3Z)-dodecenoyl-CoA  (peroxisome)
   Genes: HADHA and EHHADH and ECI1 and ECI2
   Evidence: PMID 8486162

30. HMR_3364, EC 1.3.3.6
   O2 + palmitoleoyl-CoA -> H2O2 + trans,cis-hexadeca-2,9-dienoyl-CoA  (peroxisome)
   Genes: ACOX3 or ACOX1
   Evidence: PMID 1047780, 8973539, 11135616

31. HMR_3365, EC 4.2.1.17
   H2O + trans,cis-hexadeca-2,9-dienoyl-CoA -> (S)-3-hydroxypalmitoleoyl-CoA  (peroxisome)
   Genes: HADHA and EHHADH and ECI1 and ECI2
   Evidence: PMID 9920399, 10407780, 9568246, 7923814

32. HMR_3367, EC 1.1.1.35, 1.1.1.211
   (S)-3-hydroxypalmitoleoyl-CoA + NAD+ -> 3-oxopalmitoleoyl-CoA + H+ + NADH  (peroxisome)
   Genes: ACAA1 and EHHADH and HSD17B4
   Evidence: PMID 7923814, 8319713, 11427448, 9920399

33. HMR_3368, EC 2.3.1.16
   3-oxopalmitoleoyl-CoA + CoA -> (7Z)-tetradecenoyl-CoA + acetyl-CoA  (peroxisome)
   Genes: ACAA1 and MYO5B
   Evidence: PMID 7923814, 9920399, 9568246

34. HMR_3369, EC 1.3.3.6
   (7Z)-tetradecenoyl-CoA + O2 -> H2O2 + trans,cis-myristo-2,7-dienoyl-CoA  (peroxisome)
   Genes: ACOX3 or ACOX1
   Evidence: PMID 1047780, 8973539, 11135616

35. HMR_3370, EC 4.2.1.17
   H2O + trans,cis-myristo-2,7-dienoyl-CoA -> cis-(3S)-hydroxytetradec-7-enoyl-CoA  (peroxisome)
   Genes: HADHA and EHHADH and ECI1 and ECI2
   Evidence: PMID 9568246, 7923814, 9920399, 10407780

36. HMR_3372, EC 1.1.1.35, 1.1.1.211
   cis-(3S)-hydroxytetradec-7-enoyl-CoA + NAD+ -> 3-oxomyrist-7-enoyl-CoA + H+ + NADH  (peroxisome)
   Genes: ACAA1 and EHHADH and HSD17B4
   Evidence: PMID 8319713, 11427448, 9920399, 7923814

37. HMR_3373, EC 2.3.1.16
   3-oxomyrist-7-enoyl-CoA + CoA -> (5Z)-dodecenoyl-CoA + acetyl-CoA  (peroxisome)
   Genes: ACAA1 and MYO5B
   Evidence: PMID 9920399, 9568246, 7923814

38. HMR_3375, EC 5.3.3.8
   (2E)-dodecenoyl-CoA <-> (5Z)-dodecenoyl-CoA  (peroxisome)
   Genes: HADHA and EHHADH and ECI1 and ECI2

Subsystem: Beta oxidation of unsaturated fatty acids (n-9) (peroxisomal)